Reactions with no subsystem in Lacticaseibacillus paracasei subsp. paracasei Lpp219 (part 1 of 2)
Subsystem of Lactobacillus paracasei subsp. paracasei Lpp219 (Tjmoutinho/Lactobacillus), a genome-scale metabolic model of Lacticaseibacillus paracasei subsp. paracasei Lpp219. It holds 297 reactions and 231 genes.

- H2O + N-Acyl-L-aspartate <=> L-Aspartate + Carboxylic acid in the cytosol. N-Acyl-L-aspartate amidohydrolase (EC 3.5.1.15), encoded by 1256196_._3_._peg_._204.
- H2O + gly-asp-L <=> Glycine + L-Aspartate in the cytosol. aminopeptidase (EC 3.4.13.18), encoded by 1256196_._3_._peg_._1995 or (1256196_._3_._peg_._1389 or 1256196_._3_._peg_._2485).
- H2O + Gly-Phe <=> Glycine + L-Phenylalanine in the cytosol. Gly-Phe aminopeptidase (EC 3.4.11.2), encoded by 1256196_._3_._peg_._1995 or (1256196_._3_._peg_._1389 or 1256196_._3_._peg_._2485).
- H2O + L-alanylglycine <=> Glycine + L-Alanine in the cytosol. aminopeptidase (EC 3.4.13.18), encoded by 1256196_._3_._peg_._1995 or (1256196_._3_._peg_._1389 or 1256196_._3_._peg_._2485).
- H2O + Gly-Tyr <=> Glycine + L-Tyrosine in the cytosol. Gly-Try aminopeptidase (EC 3.4.11.2), encoded by 1256196_._3_._peg_._1995 or (1256196_._3_._peg_._1389 or 1256196_._3_._peg_._2485).
- H2O + Gly-Gln <=> Glycine + L-Glutamine in the cytosol. aminopeptidase (EC 3.4.13.18), encoded by 1256196_._3_._peg_._1995 or (1256196_._3_._peg_._1389 or 1256196_._3_._peg_._2485).
- H2O + Gly-Cys <=> Glycine + L-Cysteine in the cytosol. Gly-Cys aminopeptidase (EC 3.4.11.2), encoded by 1256196_._3_._peg_._1995 or (1256196_._3_._peg_._1389 or 1256196_._3_._peg_._2485).
- H2O + gly-glu-L <=> L-Glutamate + Glycine in the cytosol. methionyl aminopeptidase, encoded by 1256196_._3_._peg_._1995 or (1256196_._3_._peg_._1389 or 1256196_._3_._peg_._2485).
- ATP + L-Glutamate + 10-Formyltetrahydrofolate => ADP + Phosphate + H+ + 10-Formyl-THF-L-glutamate in the cytosol. 10-Formyltetrahydrofolate:L-glutamate ligase (ADP-forming) (EC 6.3.2.12, 6.3.2.17), encoded by 1256196_._3_._peg_._2192 and 1256196_._3_._peg_._2192.
- H2O + ala-L-glu-L <=> L-Glutamate + L-Alanine in the cytosol. methionyl aminopeptidase, encoded by 1256196_._3_._peg_._1995 or (1256196_._3_._peg_._1389 or 1256196_._3_._peg_._2485).
- 2-Oxoglutarate + 4-Hydroxy-L-glutamate <=> L-Glutamate + 4-Hydroxy-2-oxoglutarate in the cytosol. 4-Hydroxy-L-glutamate:2-oxoglutarate aminotransferase (EC 2.6.1.23), encoded by 1256196_._3_._peg_._1390 or 1256196_._3_._peg_._2049.
- ATP + L-Glutamate + H+ <=> ADP + L-Glutamyl 1-phosphate in the cytosol. ATP:L-glutamate 1-phosphotransferase (EC 2.7.2.13), encoded by 1256196_._3_._peg_._2827.
- 41.2914 ATP + 0.00793966 NAD + 0.00793966 NADP + 0.00793966 CoA + 0.00793966 FAD + 0.00793966 Pyridoxal phosphate + 0.00793966 S-Adenosyl-L-methionine + 0.261005 L-Glutamate + 0.00793966 Heme + 0.00793966 Mn2+ + 0.409331 Glycine + 0.00793966 Zn2+ + 0.267561 L-Alanine + 0.0424026 GTP + 0.323695 L-Lysine + 0.148326 L-Aspartate + 0.00793966 GSH + 0.00793966 Sulfate + 0.193398 L-Arginine + 0.0261242 CTP + 0.261005 L-Glutamine + 0.216753 L-Serine + 0.00793966 TPP + 0.00793966 Cu2+ + 0.113498 L-Methionine + 0.0282247 UTP + 0.00793966 Ca2+ + 0.0544956 L-Tryptophan + 0.176189 L-Phenylalanine + 41.257 H+ + 0.11104 L-Tyrosine + 0.056954 L-Cysteine + 0.00793966 Tetrahydrofolate + 0.00793966 Cl- + 0.34746 L-Leucine + 0.0144316 dATP + 0.00793966 Putrescine + 0.0819482 L-Histidine + 0.161028 L-Proline + 0.148326 L-Asparagine + 0.00793966 Co2+ + 0.307716 L-Valine + 0.186842 L-Threonine + 0.00793966 Calomide + 0.00793966 10-Formyltetrahydrofolate + 0.00793966 K+ + 0.00793966 Riboflavin + 0.0124429 dGTP + 0.00793966 Mg + 0.00793966 Spermidine + 0.270429 L-Isoleucine + 0.00793966 5-Methyltetrahydrofolate + 0.0124429 dCTP + 0.0144316 TTP + 0.00793966 Siroheme + 0.00180606 Bactoprenyl diphosphate + 0.00793966 Fe2+ + 0.00793966 fe3 + 0.00180606 tcam + 0.00793966 ACP + 0.00793966 2-Demethylmenaquinone 8 + 0.00793966 Menaquinone 8 + 0.00858713 phosphatidylethanolamine dioctadecanoyl + 0.00858713 Phosphatidylglycerol dioctadecanoyl + 0.00793966 Ubiquinone-8 + 0.00180606 Peptidoglycan polymer (n subunits) + 0.00180606 glycerol teichoic acid (n=45), linked, unsubstituted + 0.00180606 glycerol teichoic acid (n=45), linked, D-ala substituted + 0.00180606 glycerol teichoic acid (n=45), linked, glucose substituted + 0.00858713 Diisoheptadecanoylphosphatidylethanolamine + 0.00858713 Dianteisoheptadecanoylphosphatidylethanolamine + 0.00858713 Diisoheptadecanoylphosphatidylglycerol + 0.00858713 Dianteisoheptadecanoylphosphatidylglycerol + 0.00180606 Stearoyllipoteichoic acid (n=24), linked, unsubstituted + 0.00180606 Isoheptadecanoyllipoteichoic acid (n=24), linked, unsubstituted + 0.00180606 Anteisoheptadecanoyllipoteichoic acid (n=24), linked, unsubstituted + 0.00180606 Stearoyllipoteichoic acid (n=24), linked, glucose substituted + 0.00180606 Isoheptadecanoyllipoteichoic acid (n=24), linked, glucose substituted + 0.00180606 Anteisoheptadecanoyllipoteichoic acid (n=24), linked, glucose substituted + 0.00180606 Stearoyllipoteichoic acid (n=24), linked, N-acetyl-D-glucosamine + 0.00180606 Isoheptadecanoyllipoteichoic acid (n=24), linked, N-acetyl-D-glucosamine + 0.00180606 Anteisoheptadecanoyllipoteichoic acid (n=24), linked, N-acetyl-D-glucosamine + 0.00180606 Stearoyllipoteichoic acid (n=24), linked, D-alanine substituted + 0.00180606 Isoheptadecanoyllipoteichoic acid (n=24), linked, D-alanine substituted + 0.00180606 Anteisoheptadecanoyllipoteichoic acid (n=24), linked, D-alanine substituted + 0.00858713 Stearoylcardiolipin (B. subtilis) + 0.00858713 Isoheptadecanoylcardiolipin (B. subtilis) + 0.00858713 Anteisoheptadecanoylcardiolipin (B. subtilis) + Protein biosynthesis + DNA replication + RNA transcription => 45.354 H2O + 41.257 ADP + 41.2491 Phosphate + 0.184895 PPi + 0.00793966 Dimethylbenzimidazole + 0.00793966 Cobinamide + Biomass + 0.00793966 apo-ACP + 0.00722423 Peptidoglycan polymer (n-1 subunits) in the cytosol. GramPositiveBiomass auto biomass, no gene assigned.
- Undecaprenyl-diphospho-N-acetylmuramoyl--N-acetylglucosamine-L-ala-D-glu-meso-2-6-diaminopimeloyl-D-ala-D-ala + Peptidoglycan polymer (n-1 subunits) <=> Bactoprenyl diphosphate + Peptidoglycan polymer (n subunits) in the cytosol. Peptidoglycan subunit synthesis, encoded by 1256196_._3_._peg_._1684 or 1256196_._3_._peg_._2044 or 1256196_._3_._peg_._567.
- Prenol-45n teichoic acid-alanine substituted + Peptidoglycan polymer (n-1 subunits) => H+ + Undecaprenylphosphate + glycerol teichoic acid (n=45), linked, D-ala substituted in the cytosol. Teichoic acid (D-alanine substituted) export (EC 3.6.3.40), no gene assigned.
- Prenol-45n teichoic acid + Peptidoglycan polymer (n-1 subunits) => H+ + Undecaprenylphosphate + glycerol teichoic acid (n=45), linked, unsubstituted in the cytosol. Teichoic acid (unsubstituted) export (EC 3.6.3.40), no gene assigned.
- Prenol-45n teichoic acid-glucose substituted + Peptidoglycan polymer (n-1 subunits) => H+ + Undecaprenylphosphate + glycerol teichoic acid (n=45), linked, glucose substituted in the cytosol. Teichoic acid (glucose substituted) export (EC 3.6.3.40), no gene assigned.
- H2O + ala-L-Thr-L <=> L-Alanine + L-Threonine in the cytosol. methionyl aminopeptidase, encoded by 1256196_._3_._peg_._1995 or (1256196_._3_._peg_._1389 or 1256196_._3_._peg_._2485).
- H2O + Ala-Gln <=> L-Alanine + L-Glutamine in the cytosol. aminopeptidase (EC 3.4.13.18), encoded by 1256196_._3_._peg_._1995 or (1256196_._3_._peg_._1389 or 1256196_._3_._peg_._2485).
- H2O + ala-L-asp-L <=> L-Alanine + L-Aspartate in the cytosol. aminopeptidase (EC 3.4.13.18), encoded by 1256196_._3_._peg_._1995 or (1256196_._3_._peg_._1389 or 1256196_._3_._peg_._2485).
- H2O + Ala-His <=> L-Alanine + L-Histidine in the cytosol. aminopeptidase (EC 3.4.13.18), encoded by 1256196_._3_._peg_._1995 or (1256196_._3_._peg_._1389 or 1256196_._3_._peg_._2485).
- H2O + H+ + met-L-ala-L <=> L-Alanine + L-Methionine in the cytosol. methionyl aminopeptidase, encoded by 1256196_._3_._peg_._1995 or (1256196_._3_._peg_._1389 or 1256196_._3_._peg_._2485).
- H2O + Gly-Met <=> Glycine + L-Methionine in the cytosol. aminopeptidase (EC 3.4.13.18), encoded by 1256196_._3_._peg_._1995 or (1256196_._3_._peg_._1389 or 1256196_._3_._peg_._2485).
- H2O + Gly-Leu <=> Glycine + L-Leucine in the cytosol. Gly-Leu aminopeptidase (EC 3.4.11.2), encoded by 1256196_._3_._peg_._1995 or (1256196_._3_._peg_._1389 or 1256196_._3_._peg_._2485).
- H2O + Glycodeoxycholate <=> Glycine + Deoxycholate in the cytosol. Glycodeoxycholate amidohydrolase (EC 3.5.1.24), encoded by 1256196_._3_._peg_._1080 or 1256196_._3_._peg_._84.
- H2O + gly-asn-L <=> Glycine + L-Asparagine in the cytosol. methionyl aminopeptidase, encoded by 1256196_._3_._peg_._1995 or (1256196_._3_._peg_._1389 or 1256196_._3_._peg_._2485).
- H2O + Taurodeoxycholate <=> Taurine + Deoxycholate in the cytosol. Taurodeoxycholate amidohydrolase (EC 3.5.1.24), encoded by 1256196_._3_._peg_._1080 or 1256196_._3_._peg_._84.
- H2O + H+ + N(alpha)-Benzyloxycarbonyl-L-leucine <=> CO2 + L-Leucine + Phenylcarbinol in the cytosol. N(alpha)-Benzyloxycarbonyl-L-leucine urethanehydrolase (EC 3.5.1.64), encoded by 1256196_._3_._peg_._2642.
- H2O + 2 NAD + L-Histidinol <=> 2 NADH + 3 H+ + L-Histidine in the cytosol. L-Histidinol:NAD+ oxidoreductase (EC 1.1.1.23), encoded by 1256196_._3_._peg_._2452.
- ATP + L-Tyrosine + L-Cysteine + 1-deoxy-D-xylulose5-phosphate => H2O + CO2 + PPi + AMP + L-Alanine + 2 H+ + 4-Methyl-5--2-phosphoethyl-thiazole + 4-Hydroxy-benzylalcohol in the cytosol. thiazole phosphate synthesis, encoded by 1256196_._3_._peg_._2066.
- H2O + O-Acylcarnitine <=> Carboxylic acid + H+ + Carnitine in the cytosol. O-Acylcarnitine acylhydrolase (EC 3.1.1.28), encoded by 1256196_._3_._peg_._293.
- H2O + Acyl-CoA <=> CoA + Carboxylic acid + 2 H+ in the cytosol. Acyl-CoA hydrolase (EC 3.1.2.18, 3.1.2.19, 3.1.2.20), encoded by 1256196_._3_._peg_._2213.
- 24 UDP-glucose + Palmitoyllipoteichoic acid (n=24), linked, unsubstituted <=> 24 UDP + Palmitoyllipoteichoic acid (n=24), linked, glucose substituted in the cytosol. palmitoyl-lipoteichoic acid synthesis (n=24), linked, glucose substituted (EC 2.4.1.52), encoded by 1256196_._3_._peg_._2757 or 1256196_._3_._peg_._2758 or 1256196_._3_._peg_._829 or 1256196_._3_._peg_._830.
- ATP + CoA + fa6 => PPi + AMP + fa6coa in the cytosol. FACOAL160(ISO) (EC 6.2.1.3), encoded by 1256196_._3_._peg_._1645.
- CoA + 2 H+ + 14-methyl-pentadecanoyl-ACP <=> fa6coa + ACP in the cytosol. 14-methyl-pentadecanoyl-ACP:[acyl-carrier-protein] transferase (EC 2.3.1.0), encoded by 1256196_._3_._peg_._1793 or 1256196_._3_._peg_._1794.
- CoA + Myristoyl-ACP <=> Myristoyl-CoA + ACP in the cytosol. [Acyl-carrier-protein] acetyltransferase, encoded by 1256196_._3_._peg_._1793 or 1256196_._3_._peg_._1794.
- CoA + H+ + Octodecanoyl-ACP <=> strcoa + ACP in the cytosol. stearyl-ACP:[acyl-carrier-protein] transferase (EC 2.3.1.3), encoded by 1256196_._3_._peg_._1793 or 1256196_._3_._peg_._1794.
- CoA + 2 H+ + 13-methyl-tetra-decanoyl-ACP <=> fa3coa + ACP in the cytosol. 13-methyl-tetra-decanoyl-ACP:[acyl-carrier-protein] transferase (EC 2.3.1.0), encoded by 1256196_._3_._peg_._1793 or 1256196_._3_._peg_._1794.
- 2-Methylbutyryl-CoA + ACP <=> CoA + H+ + 2-methylbutyryl-ACP in the cytosol. 2-methylbutanoyl-CoA:[acyl-carrier-protein] transferase (EC 2.3.1.0), encoded by 1256196_._3_._peg_._1793 or 1256196_._3_._peg_._1794.
- Malonyl-acyl-carrierprotein- + 2-methylbutyryl-ACP => CO2 + ACP + 4-methyl-3-oxo-hexanoyl-ACP in the cytosol. 4-methyl-3-oxo-hexanoyl-ACP:malonyl-[acyl-carrier-protein] C-acyltransferase (decarboxylating) (EC 2.3.1.0), encoded by 1256196_._3_._peg_._1790 and 1256196_._3_._peg_._1797.
- Isobutyryl-CoA + ACP <=> CoA + H+ + isobutyryl-ACP in the cytosol. 2-methylpropionyl-CoA:[acyl-carrier-protein] transferase (EC 2.3.1.0), encoded by 1256196_._3_._peg_._1793 or 1256196_._3_._peg_._1794.
- Malonyl-acyl-carrierprotein- + isobutyryl-ACP => CO2 + ACP + 4-methyl-3-oxo-pentanoyl-ACP in the cytosol. 2-methylpropionyl-ACP:malonyl-[acyl-carrier-protein] C-acyltransferase (decarboxylating) (EC 2.3.1.0), encoded by 1256196_._3_._peg_._1790 and 1256196_._3_._peg_._1797.
- CoA + 2 H+ + 14-methyl-hexa-decanoyl-ACP <=> fa12coa + ACP in the cytosol. 14-methyl-hexa-decanoyl-ACP:[acyl-carrier-protein] transferase (EC 2.3.1.0), encoded by 1256196_._3_._peg_._1793 or 1256196_._3_._peg_._1794.
- fa12coa + 1-anteisoheptadecanoyl-sn-glycerol 3-phosphate => CoA + H+ + 1,2-dianteisoheptadecanoyl-sn-glycerol 3-phosphate in the cytosol. anteisoheptadecanoyl-1-acylglycerol-3-phosphate O-acyltransferase (EC 2.3.1.51), no gene assigned.
- ATP + 1,2-Dianteisoheptadecanoyl-sn-glycerol <=> ADP + 1,2-dianteisoheptadecanoyl-sn-glycerol 3-phosphate in the cytosol. anteisoheptadecanoyl-Diacylglycerol kinase (EC 2.7.1.107), encoded by 1256196_._3_._peg_._2564.
- CTP + 1,2-dianteisoheptadecanoyl-sn-glycerol 3-phosphate <=> PPi + H+ + CDP-1,2-dianteisoheptadecanoylglycerol in the cytosol. anteisoheptadecanoyl-phosphatidate cytidylyltransferase (EC 2.7.7.41), encoded by 1256196_._3_._peg_._1576.
- Glycerol-3-phosphate + CDP-1,2-dianteisoheptadecanoylglycerol <=> CMP + Dianteisoheptadecanoylphosphatidylglycerophosphate in the cytosol. anteisoheptadecanoyl-CDPdiacylglycerol:sn-glycerol-3-phosphate 3-phosphatidyltransferase (EC 2.7.8.5), encoded by 1256196_._3_._peg_._307.
- H2O + Dianteisoheptadecanoylphosphatidylglycerophosphate => Phosphate + H+ + Dianteisoheptadecanoylphosphatidylglycerol in the cytosol. anteisoheptadecanoyl-Phosphatidylglycerophosphate phosphohydrolase (EC 3.1.3.27), no gene assigned.
- 2 Dianteisoheptadecanoylphosphatidylglycerol => Glycerol + Anteisoheptadecanoylcardiolipin (B. subtilis) in the cytosol. anteisoheptadecanoyl-cardiolipin synthase, no gene assigned.
- H2O + Glycerophosphoglycerol <=> H+ + Glycerol-3-phosphate + Glycerol in the cytosol. Glycerophosphodiester phosphodiesterase (Glycerophosphoglycerol) (EC 3.1.4.46), encoded by 1256196_._3_._peg_._1694 or 1256196_._3_._peg_._211.
- Glycerol-3-phosphate + CDP-1,2-diisopentadecanoylglycerol <=> CMP + Diisopentadecanoylphosphatidylglycerophosphate in the cytosol. isopentadecanoyl-CDPdiacylglycerol:sn-glycerol-3-phosphate 3-phosphatidyltransferase (EC 2.7.8.5), encoded by 1256196_._3_._peg_._307.
- Glycerol-3-phosphate + CDP-1,2-dianteisopentadecanoylglycerol <=> CMP + Dianteisopentadecanoylphosphatidylglycerophosphate in the cytosol. anteisopentadecanoyl-CDPdiacylglycerol:sn-glycerol-3-phosphate 3-phosphatidyltransferase (EC 2.7.8.5), encoded by 1256196_._3_._peg_._307.
- Glycerol-3-phosphate + CDP-1,2-dihexadecanoylglycerol <=> CMP + Phosphatidylglycerophosphate dihexadecanoyl in the cytosol. Phosphatidylglycerol synthase (n-C16:0) (EC 2.7.8.5), encoded by 1256196_._3_._peg_._307.
- Glycerol-3-phosphate + CDP-1,2-dioctadec-11-enoylglycerol <=> CMP + Phosphatidylglycerophosphate dioctadec-11-enoyl in the cytosol. Phosphatidylglycerol synthase (n-C18:1) (EC 2.7.8.5), encoded by 1256196_._3_._peg_._307.
- Glycerol-3-phosphate + CDP-1,2-diisohexadecanoylglycerol <=> CMP + Diisohexadecanoylphosphatidylglycerophosphate in the cytosol. isohexadecanoyl-CDPdiacylglycerol:sn-glycerol-3-phosphate 3-phosphatidyltransferase (EC 2.7.8.5), encoded by 1256196_._3_._peg_._307.
- Glycerol-3-phosphate + Menaquinone 8 => Glycerone-phosphate + Menaquinol 8 in the cytosol. glycerol-3-phosphate dehydrogenase (menaquinone-8) (EC 1.1.99.5), encoded by 1256196_._3_._peg_._1112.
- Glycerol-3-phosphate + CDP-1,2-dioctadecanoylglycerol <=> CMP + Phosphatidylglycerophosphate dioctadecanoyl in the cytosol. Phosphatidylglycerol synthase (n-C18:0) (EC 2.7.8.5), encoded by 1256196_._3_._peg_._307.
- Glycerol-3-phosphate + CDP-1,2-ditetradec-7-enoylglycerol <=> CMP + Phosphatidylglycerophosphate ditetradec-7-enoyl in the cytosol. Phosphatidylglycerol synthase (n-C14:1) (EC 2.7.8.5), encoded by 1256196_._3_._peg_._307.
- Glycerol-3-phosphate + CDP-1,2-ditetradecanoylglycerol <=> CMP + Phosphatidylglycerophosphate ditetradecanoyl in the cytosol. Phosphatidylglycerol synthase (n-C14:0) (EC 2.7.8.5), encoded by 1256196_._3_._peg_._307.
- Glycerol-3-phosphate + CDP-1,2-diisoheptadecanoylglycerol <=> CMP + Diisoheptadecanoylphosphatidylglycerophosphate in the cytosol. isoheptadecanoyl-CDPdiacylglycerol:sn-glycerol-3-phosphate 3-phosphatidyltransferase (EC 2.7.8.5), encoded by 1256196_._3_._peg_._307.
- H2O + Diisoheptadecanoylphosphatidylglycerophosphate => Phosphate + H+ + Diisoheptadecanoylphosphatidylglycerol in the cytosol. isoheptadecanoyl-Phosphatidylglycerophosphate phosphohydrolase (EC 3.1.3.27), no gene assigned.
- 2 Diisoheptadecanoylphosphatidylglycerol => Glycerol + Isoheptadecanoylcardiolipin (B. subtilis) in the cytosol. isoheptadecanoyl-cardiolipin synthase, no gene assigned.
- Glycerol-3-phosphate + CDP-1,2-diisotetradecanoylglycerol <=> CMP + Diisotetradecanoylphosphatidylglycerophosphate in the cytosol. isotetradecanoyl-CDPdiacylglycerol:sn-glycerol-3-phosphate 3-phosphatidyltransferase (EC 2.7.8.5), encoded by 1256196_._3_._peg_._307.
- Glycerol-3-phosphate + CDP-1,2-didodecanoylglycerol <=> CMP + Phosphatidylglycerophosphate didodecanoyl in the cytosol. Phosphatidylglycerol synthase (n-C12:0) (EC 2.7.8.5), encoded by 1256196_._3_._peg_._307.
- Glycerol-3-phosphate + CDP-1,2-dihexadec-9-enoylglycerol <=> CMP + Phosphatidylglycerophosphate dihexadec-9-enoyl in the cytosol. Phosphatidylglycerol synthase (n-C16:1) (EC 2.7.8.5), encoded by 1256196_._3_._peg_._307.
- Glycerol-3-phosphate + fa11coa => CoA + 1-isoheptadecanoyl-sn-glycerol 3-phosphate in the cytosol. isoheptadecanoyl-glycerol-3-phosphate O-acyltransferase (EC 2.3.1.15), no gene assigned.
- fa11coa + 1-isoheptadecanoyl-sn-glycerol 3-phosphate => CoA + H+ + 1,2-diisoheptadecanoyl-sn-glycerol 3-phosphate in the cytosol. isoheptadecanoyl-1-acylglycerol-3-phosphate O-acyltransferase (EC 2.3.1.51), no gene assigned.
- ATP + 1,2-Diisoheptadecanoyl-sn-glycerol <=> ADP + 1,2-diisoheptadecanoyl-sn-glycerol 3-phosphate in the cytosol. isoheptadecanoyl-Diacylglycerol kinase (EC 2.7.1.107), encoded by 1256196_._3_._peg_._2564.
- CTP + 1,2-diisoheptadecanoyl-sn-glycerol 3-phosphate <=> PPi + H+ + CDP-1,2-diisoheptadecanoylglycerol in the cytosol. isoheptadecanoyl-phosphatidate cytidylyltransferase (EC 2.7.7.41), encoded by 1256196_._3_._peg_._1576.
- L-Serine + CDP-1,2-diisoheptadecanoylglycerol => CMP + 2 H+ + Diisoheptadecanoylphosphatidylserine in the cytosol. isoheptadecanoyl-CDPdiacylglycerol-serine O-phosphatidyltransferase (EC 2.7.8.8), no gene assigned.
- 2 H+ + Diisoheptadecanoylphosphatidylserine => CO2 + Diisoheptadecanoylphosphatidylethanolamine in the cytosol. isoheptadecanoyl-phosphatidylserine decarboxylase (EC 4.1.1.65), no gene assigned.
- 2 H+ + Glycerol-3-phosphate + ocdca => H2O + 2-octadecanoyl-sn-glycerol 3-phosphate in the cytosol. Lysophospholipase L2 (2-acylglycerophosphotidate, n-C18:0) (EC 3.1.1.5), no gene assigned.
- H+ + ocdca + 2-octadecanoyl-sn-glycerol 3-phosphate => H2O + 1,2-dioctadecanoyl-sn-glycerol 3-phosphate in the cytosol. Phospholipase A1 (phosphatidate, n-C18:0) (periplasm) (EC 3.1.1.32), no gene assigned.
- CTP + 1,2-dioctadecanoyl-sn-glycerol 3-phosphate <=> PPi + H+ + CDP-1,2-dioctadecanoylglycerol in the cytosol. CDP-diacylglycerol synthetase (n-C18:0) (EC 2.7.7.41), encoded by 1256196_._3_._peg_._1576.
- L-Serine + CDP-1,2-dioctadecanoylglycerol => CMP + 2 H+ + phosphatidylserine dioctadecanoyl in the cytosol. Phosphatidylserine syntase (n-C18:0) (EC 2.7.8.8), no gene assigned.
- 2 H+ + phosphatidylserine dioctadecanoyl => CO2 + phosphatidylethanolamine dioctadecanoyl in the cytosol. Phosphatidylserine decarboxylase (n-C18:0) (EC 4.1.1.65), no gene assigned.
- ATP + 1,2-Diacyl-sn-glycerol dioctadecanoyl <=> ADP + 1,2-dioctadecanoyl-sn-glycerol 3-phosphate in the cytosol. diacylglycerol kinase (n-C18:0) (EC 2.7.1.107), encoded by 1256196_._3_._peg_._2564.
- Glycerol-3-phosphate + fa12coa => CoA + 1-anteisoheptadecanoyl-sn-glycerol 3-phosphate in the cytosol. anteisoheptadecanoyl-glycerol-3-phosphate O-acyltransferase (EC 2.3.1.15), no gene assigned.
- L-Serine + CDP-1,2-dianteisoheptadecanoylglycerol => CMP + 2 H+ + Dianteisoheptadecanoylphosphatidylserine in the cytosol. anteisoheptadecanoyl-CDPdiacylglycerol-serine O-phosphatidyltransferase (EC 2.7.8.8), no gene assigned.
- 2 H+ + Dianteisoheptadecanoylphosphatidylserine => CO2 + Dianteisoheptadecanoylphosphatidylethanolamine in the cytosol. anteisoheptadecanoyl-phosphatidylserine decarboxylase (EC 4.1.1.65), no gene assigned.
- CoA + 2 H+ + 12-methyl-tetra-decanoyl-ACP <=> fa4coa + ACP in the cytosol. 12-methyl-tetra-decanoyl-ACP:[acyl-carrier-protein] transferase (EC 2.3.1.0), encoded by 1256196_._3_._peg_._1793 or 1256196_._3_._peg_._1794.
- CoA + 2 H+ + 12-methyl-tridecanoyl-ACP <=> fa1coa + ACP in the cytosol. 12-methyl-tridecanoyl-ACP:[acyl-carrier-protein] transferase (EC 2.3.1.0), encoded by 1256196_._3_._peg_._1793 or 1256196_._3_._peg_._1794.
- CoA + 2 H+ + 15-methyl-hexa-decanoyl-ACP <=> fa11coa + ACP in the cytosol. 15-methyl-hexa-decanoyl-ACP:[acyl-carrier-protein] transferase (EC 2.3.1.0), encoded by 1256196_._3_._peg_._1793 or 1256196_._3_._peg_._1794.
- Isovaleryl-CoA + ACP <=> CoA + H+ + isovaleryl-ACP in the cytosol. 3-methylbutanoyl-CoA:[acyl-carrier-protein] transferase (EC 2.3.1.0), encoded by 1256196_._3_._peg_._1793 or 1256196_._3_._peg_._1794.
- Malonyl-acyl-carrierprotein- + isovaleryl-ACP => CO2 + ACP + 5-methyl-3-oxo-hexanoyl-ACP in the cytosol. 3-methylbutanoyl-ACP:malonyl-[acyl-carrier-protein] C-acyltransferase (decarboxylating) (EC 2.3.1.0), encoded by 1256196_._3_._peg_._1790 and 1256196_._3_._peg_._1797.
- NADPH + H+ + 5-methyl-3-oxo-hexanoyl-ACP => NADP + 5-methyl-3-hydroxy-hexanoyl-ACP in the cytosol. 5-methyl-3-oxo-hexanoyl-ACP:NADP+ oxidoreductase (EC 1.1.1.0), no gene assigned.
- 5-methyl-3-hydroxy-hexanoyl-ACP => H2O + 5-methyl-trans-hex-2-enoyl-ACP in the cytosol. 5-methyl-3-hydroxy-hexanoyl-ACP hydro-lyase (EC 4.2.1.0), no gene assigned.
- NADH + H+ + 5-methyl-trans-hex-2-enoyl-ACP => NAD + 5-methyl-hexanoyl-ACP in the cytosol. 5-methyl-trans-hex-2-enoyl-ACP:NAD+ oxidoreductase (A-specific) (EC 1.3.1.0), no gene assigned.
- Malonyl-acyl-carrierprotein- + 5-methyl-hexanoyl-ACP => CO2 + ACP + 7-methyl-3-oxo-octanoyl-ACP in the cytosol. 5-methyl-hexanoyl-ACP:malonyl-[acyl-carrier-protein] C-acyltransferase (decarboxylating) (EC 2.3.1.0), encoded by 1256196_._3_._peg_._1790 and 1256196_._3_._peg_._1797.
- NADPH + H+ + 7-methyl-3-oxo-octanoyl-ACP => NADP + 7-methyl-3-hydroxy-octanoyl-ACP in the cytosol. 7-methyl-3-oxo-octanoyl-ACP:NADP+ oxidoreductase (EC 1.1.1.0), no gene assigned.
- 7-methyl-3-hydroxy-octanoyl-ACP => H2O + 7-methyl-trans-oct-2-enoyl-ACP in the cytosol. 7-methyl-3-hydroxy-octanoyl-ACP hydro-lyase (EC 4.2.1.0), no gene assigned.
- NADH + H+ + 7-methyl-trans-oct-2-enoyl-ACP => NAD + 7-methyl-octanoyl-ACP in the cytosol. 7-methyl-trans-oct-2-enoyl-ACP:NAD+ oxidoreductase (A-specific) (EC 1.3.1.0), no gene assigned.
- Malonyl-acyl-carrierprotein- + 7-methyl-octanoyl-ACP => CO2 + ACP + 9-methyl-3-oxo-decanoyl-ACP in the cytosol. 7-methyl-octanoyl-ACP:malonyl-[acyl-carrier-protein] C-acyltransferase (decarboxylating) (EC 2.3.1.0), encoded by 1256196_._3_._peg_._1790 and 1256196_._3_._peg_._1797.
- NADPH + H+ + 9-methyl-3-oxo-decanoyl-ACP => NADP + 9-methyl-3-hydroxy-decanoyl-ACP in the cytosol. 9-methyl-3-oxo-decanoyl-ACP:NADP+ oxidoreductase (EC 1.1.1.0), no gene assigned.
- 9-methyl-3-hydroxy-decanoyl-ACP => H2O + 9-methyl-trans-dec-2-enoyl-ACP in the cytosol. 9-methyl-3-hydroxy-decanoyl-ACP hydro-lyase (EC 4.2.1.0), no gene assigned.
- NADH + H+ + 9-methyl-trans-dec-2-enoyl-ACP => NAD + 9-methyl-decanoyl-ACP in the cytosol. 9-methyl-trans-dec-2-enoyl-ACP:NAD+ oxidoreductase (A-specific) (EC 1.3.1.0), no gene assigned.
- Malonyl-acyl-carrierprotein- + 9-methyl-decanoyl-ACP => CO2 + ACP + 11-methyl-3-oxo-dodecanoyl-ACP in the cytosol. 9-methyl-decanoyl-ACP:malonyl-[acyl-carrier-protein] C-acyltransferase (decarboxylating) (EC 2.3.1.0), encoded by 1256196_._3_._peg_._1790 and 1256196_._3_._peg_._1797.
- NADPH + H+ + 11-methyl-3-oxo-dodecanoyl-ACP => NADP + 11-methyl-3-hydroxy-dodecanoyl-ACP in the cytosol. 11-methyl-3-oxo-dodecanoyl-ACP:NADP+ oxidoreductase (EC 1.1.1.0), no gene assigned.
- 11-methyl-3-hydroxy-dodecanoyl-ACP => H2O + 11-methyl-trans-dodec-2-enoyl-ACP in the cytosol. 11-methyl-3-hydroxy-dodecanoyl-ACP hydro-lyase (EC 4.2.1.0), no gene assigned.
- NADH + H+ + 11-methyl-trans-dodec-2-enoyl-ACP => NAD + 11-methyl-dodecanoyl-ACP in the cytosol. 11-methyl-trans-dodec-2-enoyl-ACP:NAD+ oxidoreductase (A-specific) (EC 1.3.1.0), no gene assigned.
- Malonyl-acyl-carrierprotein- + 11-methyl-dodecanoyl-ACP => CO2 + ACP + 13-methyl-3-oxo-tetra-decanoyl-ACP in the cytosol. 11-methyl-dodecanoyl-ACP:malonyl-[acyl-carrier-protein] C-acyltransferase (decarboxylating) (EC 2.3.1.0), encoded by 1256196_._3_._peg_._1790 and 1256196_._3_._peg_._1797.
- NADPH + H+ + 13-methyl-3-oxo-tetra-decanoyl-ACP => NADP + 13-methyl-3-hydroxy-tetra-decanoyl-ACP in the cytosol. 13-methyl-3-oxo-tetra-decanoyl-ACP:NADP+ oxidoreductase (EC 1.1.1.0), no gene assigned.
- 13-methyl-3-hydroxy-tetra-decanoyl-ACP => H2O + 13-methyl-trans-tetra-dec-2-enoyl-ACP in the cytosol. 13-methyl-3-hydroxy-tetra-decanoyl-ACP hydro-lyase (EC 4.2.1.0), no gene assigned.
- NADPH + H+ + 13-methyl-trans-tetra-dec-2-enoyl-ACP => NADP + 13-methyl-tetra-decanoyl-ACP in the cytosol. 13-methyl-trans-tetra-dec-2-enoyl-ACP:NADP+ oxidoreductase (A-specific) (EC 1.3.1.0), no gene assigned.
- Malonyl-acyl-carrierprotein- + 13-methyl-tetra-decanoyl-ACP => CO2 + ACP + 15-methyl-3-oxo-hexa-decanoyl-ACP in the cytosol. 13-methyl-tetra-decanoyl-ACP:malonyl-[acyl-carrier-protein] C-acyltransferase (decarboxylating) (EC 2.3.1.0), encoded by 1256196_._3_._peg_._1790 and 1256196_._3_._peg_._1797.
- NADPH + H+ + 15-methyl-3-oxo-hexa-decanoyl-ACP => NADP + 15-methyl-3-hydroxy-hexa-decanoyl-ACP in the cytosol. 15-methyl-3-oxo-hexa-decanoyl-ACP:NADP+ oxidoreductase (EC 1.1.1.0), no gene assigned.
- 15-methyl-3-hydroxy-hexa-decanoyl-ACP => H2O + 15-methyl-trans-hexa-dec-2-enoyl-ACP in the cytosol. 15-methyl-3-hydroxy-hexa-decanoyl-ACP hydro-lyase (EC 4.2.1.0), no gene assigned.
- NADPH + H+ + 15-methyl-trans-hexa-dec-2-enoyl-ACP => NADP + 15-methyl-hexa-decanoyl-ACP in the cytosol. 15-methyl-trans-hexa-dec-2-enoyl-ACP:NADP+ oxidoreductase (A-specific) (EC 1.3.1.0), no gene assigned.
- NADPH + H+ + 4-methyl-3-oxo-hexanoyl-ACP => NADP + 4-methyl-3-hydroxy-hexanoyl-ACP in the cytosol. 4-methyl-3-oxo-hexanoyl-ACP:NADP+ oxidoreductase (EC 1.1.1.0), no gene assigned.
- 4-methyl-3-hydroxy-hexanoyl-ACP => H2O + 4-methyl-trans-hex-2-enoyl-ACP in the cytosol. 4-methyl-3-hydroxy-hexanoyl-ACP hydro-lyase (EC 4.2.1.0), no gene assigned.
- NADH + H+ + 4-methyl-trans-hex-2-enoyl-ACP => NAD + 4-methyl-hexanoyl-ACP in the cytosol. 4-methyl-trans-hex-2-enoyl-ACP:NAD+ oxidoreductase (A-specific) (EC 1.3.1.0), no gene assigned.
- Malonyl-acyl-carrierprotein- + 4-methyl-hexanoyl-ACP => CO2 + ACP + 6-methyl-3-oxo-octanoyl-ACP in the cytosol. 4-methyl-hexanoyl-ACP:malonyl-[acyl-carrier-protein] C-acyltransferase (decarboxylating) (EC 2.3.1.0), encoded by 1256196_._3_._peg_._1790 and 1256196_._3_._peg_._1797.
- NADPH + H+ + 6-methyl-3-oxo-octanoyl-ACP => NADP + 6-methyl-3-hydroxy-octanoyl-ACP in the cytosol. 6-methyl-3-oxo-octanoyl-ACP:NADP+ oxidoreductase (EC 1.1.1.0), no gene assigned.
- 6-methyl-3-hydroxy-octanoyl-ACP => H2O + 6-methyl-trans-oct-2-enoyl-ACP in the cytosol. 6-methyl-3-hydroxy-octanoyl-ACP hydro-lyase (EC 4.2.1.0), no gene assigned.
- NADH + H+ + 6-methyl-trans-oct-2-enoyl-ACP => NAD + 6-methyl-octanoyl-ACP in the cytosol. 6-methyl-trans-oct-2-enoyl-ACP:NAD+ oxidoreductase (A-specific) (EC 1.3.1.0), no gene assigned.
- Malonyl-acyl-carrierprotein- + 6-methyl-octanoyl-ACP => CO2 + ACP + 8-methyl-3-oxo-decanoyl-ACP in the cytosol. 6-methyl-octanoyl-ACP:malonyl-[acyl-carrier-protein] C-acyltransferase (decarboxylating) (EC 2.3.1.0), encoded by 1256196_._3_._peg_._1790 and 1256196_._3_._peg_._1797.
- NADPH + H+ + 8-methyl-3-oxo-decanoyl-ACP => NADP + 8-methyl-3-hydroxy-decanoyl-ACP in the cytosol. 8-methyl-3-oxo-decanoyl-ACP:NADP+ oxidoreductase (EC 1.1.1.0), no gene assigned.
- 8-methyl-3-hydroxy-decanoyl-ACP => H2O + 8-methyl-trans-dec-2-enoyl-ACP in the cytosol. 8-methyl-3-hydroxy-decanoyl-ACP hydro-lyase (EC 4.2.1.0), no gene assigned.
- NADH + H+ + 8-methyl-trans-dec-2-enoyl-ACP => NAD + 8-methyl-decanoyl-ACP in the cytosol. 8-methyl-trans-dec-2-enoyl-ACP:NAD+ oxidoreductase (A-specific) (EC 1.3.1.0), no gene assigned.
- Malonyl-acyl-carrierprotein- + 8-methyl-decanoyl-ACP => CO2 + ACP + 10-methyl-3-oxo-dodecanoyl-ACP in the cytosol. 8-methyl-decanoyl-ACP:malonyl-[acyl-carrier-protein] C-acyltransferase (decarboxylating) (EC 2.3.1.0), encoded by 1256196_._3_._peg_._1790 and 1256196_._3_._peg_._1797.
- NADPH + H+ + 10-methyl-3-oxo-dodecanoyl-ACP => NADP + 10-methyl-3-hydroxy-dodecanoyl-ACP in the cytosol. 10-methyl-3-oxo-dodecanoyl-ACP:NADP+ oxidoreductase (EC 1.1.1.0), no gene assigned.
- 10-methyl-3-hydroxy-dodecanoyl-ACP => H2O + 10-methyl-trans-dodec-2-enoyl-ACP in the cytosol. 10-methyl-3-hydroxy-dodecanoyl-ACP hydro-lyase (EC 4.2.1.0), no gene assigned.
- NADH + H+ + 10-methyl-trans-dodec-2-enoyl-ACP => NAD + 10-methyl-dodecanoyl-ACP in the cytosol. 10-methyl-trans-dodec-2-enoyl-ACP:NAD+ oxidoreductase (A-specific) (EC 1.3.1.0), no gene assigned.
- Malonyl-acyl-carrierprotein- + 10-methyl-dodecanoyl-ACP => CO2 + ACP + 12-methyl-3-oxo-tetra-decanoyl-ACP in the cytosol. 10-methyl-dodecanoyl-ACP:malonyl-[acyl-carrier-protein] C-acyltransferase (decarboxylating) (EC 2.3.1.0), encoded by 1256196_._3_._peg_._1790 and 1256196_._3_._peg_._1797.
- NADPH + H+ + 12-methyl-3-oxo-tetra-decanoyl-ACP => NADP + 12-methyl-3-hydroxy-tetra-decanoyl-ACP in the cytosol. 12-methyl-3-oxo-tetra-decanoyl-ACP:NADP+ oxidoreductase (EC 1.1.1.0), no gene assigned.
- 12-methyl-3-hydroxy-tetra-decanoyl-ACP => H2O + 12-methyl-trans-tetra-dec-2-enoyl-ACP in the cytosol. 12-methyl-3-hydroxy-tetra-decanoyl-ACP hydro-lyase (EC 4.2.1.0), no gene assigned.
- NADPH + H+ + 12-methyl-trans-tetra-dec-2-enoyl-ACP => NADP + 12-methyl-tetra-decanoyl-ACP in the cytosol. 12-methyl-trans-tetra-dec-2-enoyl-ACP:NADP+ oxidoreductase (A-specific) (EC 1.3.1.0), no gene assigned.
- Malonyl-acyl-carrierprotein- + 12-methyl-tetra-decanoyl-ACP => CO2 + ACP + 14-methyl-3-oxo-hexa-decanoyl-ACP in the cytosol. 12-methyl-tetra-decanoyl-ACP:malonyl-[acyl-carrier-protein] C-acyltransferase (decarboxylating) (EC 2.3.1.0), encoded by 1256196_._3_._peg_._1790 and 1256196_._3_._peg_._1797.
- NADPH + H+ + 14-methyl-3-oxo-hexa-decanoyl-ACP => NADP + 14-methyl-3-hydroxy-hexa-decanoyl-ACP in the cytosol. 14-methyl-3-oxo-hexa-decanoyl-ACP:NADP+ oxidoreductase (EC 1.1.1.0), no gene assigned.
- 14-methyl-3-hydroxy-hexa-decanoyl-ACP => H2O + 14-methyl-trans-hexa-dec-2-enoyl-ACP in the cytosol. 14-methyl-3-hydroxy-hexa-decanoyl-ACP hydro-lyase (EC 4.2.1.0), no gene assigned.
- NADPH + H+ + 14-methyl-trans-hexa-dec-2-enoyl-ACP => NADP + 14-methyl-hexa-decanoyl-ACP in the cytosol. 14-methyl-trans-hexa-dec-2-enoyl-ACP:NADP+ oxidoreductase (A-specific) (EC 1.3.1.0), no gene assigned.
- => DNA replication in the cytosol. DNA replication, encoded by (1256196_._3_._peg_._1213 or 1256196_._3_._peg_._1215 or 1256196_._3_._peg_._875) and (1256196_._3_._peg_._1914 or 1256196_._3_._peg_._1915) and (1256196_._3_._peg_._2574 or 1256196_._3_._peg_._2575) and (1256196_._3_._peg_._2597 or 1256196_._3_._peg_._684 or 1256196_._3_._peg_._873) and 1256196_._3_._peg_._1203 and 1256196_._3_._peg_._1204 and 1256196_._3_._peg_._1209 and 1256196_._3_._peg_._1210 and 1256196_._3_._peg_._1296 and 1256196_._3_._peg_._2076 and 1256196_._3_._peg_._2077 and 1256196_._3_._peg_._2087 and 1256196_._3_._peg_._2157 and 1256196_._3_._peg_._2416 and 1256196_._3_._peg_._2731 and 1256196_._3_._peg_._2820 and 1256196_._3_._peg_._3020 and 1256196_._3_._peg_._892 and 1256196_._3_._peg_._899.
- ATP + Guanidinoethyl methyl phosphate <=> ADP + H+ + N'-Phosphoguanidinoethyl methyl phosphate in the cytosol. ATP:guanidinoethyyl-methyl-phosphate phosphotransferase (EC 2.7.3.7), encoded by 1256196_._3_._peg_._503.
- ATP + H+ + ribose-5-phosphate <=> ADP + Ribose 1,5-bisphosphate in the cytosol. ATP:D-ribose-5-phosphate 1-phosphotransferase (EC 2.7.1.18), encoded by 1256196_._3_._peg_._1830.
- 24 UDP-glucose + Isopentadecanoyllipoteichoic acid (n=24), linked, unsubstituted <=> 24 UDP + Isopentadecanoyllipoteichoic acid (n=24), linked, glucose substituted in the cytosol. isopentadecanoyl-lipoteichoic acid synthesis (n=24), linked, glucose substituted (EC 2.4.1.52), encoded by 1256196_._3_._peg_._2757 or 1256196_._3_._peg_._2758 or 1256196_._3_._peg_._829 or 1256196_._3_._peg_._830.
- CMP-N-acetylneuraminate + GT1a <=> CMP + H+ + GQ1 in the cytosol. rxn03463 (EC 2.4.99.8), encoded by 1256196_._3_._peg_._2167.
- Neu5Ac + GT1b <=> H2O + GQ1 in the cytosol. Acylneuraminyl hydrolase (EC 3.2.1.18), encoded by 1256196_._3_._peg_._2754.
- H2O + LACT <=> D-Glucose + Galactose in the cytosol. Lactose galactohydrolase (EC 3.2.1.108, 3.2.1.23), encoded by 1256196_._3_._peg_._1396 or 1256196_._3_._peg_._1396.
- H2O + Maltopentaose <=> D-Glucose + Maltotetraose in the cytosol. Maltodextrin glucosidase (maltopentaose), encoded by 1256196_._3_._peg_._406 or 1256196_._3_._peg_._711.
- 2 H+ + 2 Glucose-1-phosphate <=> D-Glucose + D-glucose-1,6-biphosphate in the cytosol. D-Glucose-1-phosphate:D-glucose-1-phosphate 6-phosphotransferase (EC 2.7.1.41), encoded by 1256196_._3_._peg_._2287 or 1256196_._3_._peg_._422.
- H2O + Maltohexaose <=> D-Glucose + Maltopentaose in the cytosol. Maltodextrin glucosidase (maltohexaose), encoded by 1256196_._3_._peg_._406 or 1256196_._3_._peg_._711.
- H2O + Maltotetraose <=> D-Glucose + Amylotriose in the cytosol. Maltodextrin glucosidase (maltotetraose), encoded by 1256196_._3_._peg_._406 or 1256196_._3_._peg_._711.
- D-Glucose <=> D-Fructose in the cytosol. D-glucose aldose-ketose-isomerase (EC 5.3.1.5), encoded by 1256196_._3_._peg_._1068.
- ATP + D-Fructose <=> ADP + H+ + D-fructose-6-phosphate in the cytosol. ATP:D-fructose 6-phosphotransferase (EC 2.7.1.1, 2.7.1.4), encoded by 1256196_._3_._peg_._2912.
- ITP + D-fructose-6-phosphate <=> H+ + IDP + D-fructose-1,6-bisphosphate in the cytosol. ITP:D-fructose-6-phosphate 1-phosphotransferase (EC 2.7.1.11), encoded by 1256196_._3_._peg_._2838.
- UTP + D-fructose-6-phosphate <=> UDP + H+ + D-fructose-1,6-bisphosphate in the cytosol. UTP:D-fructose-6-phosphate 1-phosphotransferase (EC 2.7.1.11), encoded by 1256196_._3_._peg_._2838.
- ADP + D-fructose-6-phosphate <=> AMP + 2 H+ + D-fructose-1,6-bisphosphate in the cytosol. ADP:D-fructose-6-phosphate 1-phosphotransferase (EC 2.7.1.146), encoded by 1256196_._3_._peg_._2983.